One subsystem of Path2Models BMID000000141223, a genome-scale metabolic model of Xenorhabdus nematophila (strain ATCC 19061 / DSM 3370 / LMG 1036 / NCIB 9965 / AN6): 4 reactions and 6 genes.
The model assigns no subsystems; reactions are grouped by the KEGG pathway of their KEGG reaction, so a group may be only a fragment of its pathway. Arrows are two-way because the pipeline did not curate directions.

reaction | equation | compartment | EC | gene rule | PMID
(S)-3-Hydroxybutanoyl-CoA hydro-lyase | H2O + crotonoyl-CoA(4-) <-> (S)-3-hydroxybutanoyl-CoA(4-) | intracellular | 4.2.1.-, 4.2.1.116, 4.2.1.17, 4.2.1.55 | fadJ [XNC1_3194] or fadB [XNC1_3875] or paaF [XNC1_4621] | -
4-Nitrophenyl phosphate phosphohydrolase | H2O + 4-nitrophenyl phosphate <-> H(+) + 4-nitrophenolate + phosphate | intracellular | 3.1.3.1, 3.1.3.2, 3.1.3.41 | aphA [XNC1_1578] | -
Benzoyl phosphate phosphohydrolase | H2O + Benzoyl phosphate <-> 2 H(+) + benzoate + phosphate | intracellular | 3.6.1.7 | yccX [XNC1_1983] | -
Acylamide aminohydrolase | H2O + benzamide <-> NH4(+) + benzoate | intracellular | 3.5.1.13, 3.5.1.4, 3.5.5.1 | XNC1_RS02565 [XNC1_0593] | -

Subsystem: Aminobenzoate degradation